Pathway: Folate transport and metabolism - Rhodococcus sp. 21391
KEGG pathway rhzq04981
Organism: Rhodococcus sp. 21391 (Prokaryotes > Bacteria > Actinomycetota > Rhodococcus)
Projected from a reference pathway through KEGG orthologs, so not all of it need apply to this organism.
Only part of this genome's gene assignments is listed here.
Class: Organismal Systems > Digestive system

Genes:
* metH (GO592_10020): 5-methyltetrahydrofolate--homocysteine methyltransferase [K00548; EC 2.1.1.13]
* GO592_00360: serine hydroxymethyltransferase [K00600; EC 2.1.2.1]
* GO592_20470: serine hydroxymethyltransferase [K00600; EC 2.1.2.1]
